Cardiolipin Biosynthesis CL(18:0/22:5(7Z,10Z,13Z,16Z,19Z)/22:6(4Z,7Z,10Z,13Z,16Z,19Z)/18:0) (SMP0069833, PW070847)

Organism: Mus musculus
Category: Metabolic

Reactions
1. NADH + Dihydroxyacetone phosphate + Hydrogen Ion => NAD + Glycerol 3-phosphate; catalyst: Glycerol-3-phosphate dehydrogenase [NAD(+)], cytoplasmic (Gpd1)
2. Stearoyl-CoA + Glycerol 3-phosphate => Coenzyme A + LPA(18:0/0:0); catalyst: Glycerol-3-phosphate acyltransferase 1, mitochondrial (Gpam)
3. Clupanodonoyl-CoA + LPA(18:0/0:0) => Coenzyme A + PA(18:0/22:5(7Z,10Z,13Z,16Z,19Z)); catalyst: 1-acyl-sn-glycerol-3-phosphate acyltransferase epsilon (Agpat5)
4. Transport: PA(18:0/22:5(7Z,10Z,13Z,16Z,19Z)) [Mitochondrial Outer Membrane] => PA(18:0/22:5(7Z,10Z,13Z,16Z,19Z)) [Mitochondrial Inner Membrane]
5. PA(18:0/22:5(7Z,10Z,13Z,16Z,19Z)) + Cytidine triphosphate => CDP-DG(18:0/22:5(7Z,10Z,13Z,16Z,19Z)) + Pyrophosphate; catalyst: Phosphatidate cytidylyltransferase 2 (Cds2); EC 2.7.7.41
6. CDP-DG(18:0/22:5(7Z,10Z,13Z,16Z,19Z)) + Glycerol 3-phosphate => Cytidine monophosphate + PGP(18:0/22:5(7Z,10Z,13Z,16Z,19Z)); catalyst: CDP-diacylglycerol--glycerol-3-phosphate 3-phosphatidyltransferase, mitochondrial (Pgs1); EC 2.7.8.5
7. Water + PGP(18:0/22:5(7Z,10Z,13Z,16Z,19Z)) => PG(18:0/22:5(7Z,10Z,13Z,16Z,19Z)) + Phosphate; catalyst: Phosphatidylglycerophosphatase and protein-tyrosine phosphatase 1 (Ptpmt1)
8. PG(18:0/22:5(7Z,10Z,13Z,16Z,19Z)) + CDP-DG(22:6(4Z,7Z,10Z,13Z,16Z,19Z)/18:0) => Cytidine monophosphate + CL(18:0/22:5(7Z,10Z,13Z,16Z,19Z)/22:6(4Z,7Z,10Z,13Z,16Z,19Z)/18:0); catalyst: Cardiolipin synthase (CMP-forming) (Crls1)

Linked pathways
Glycolysis via Dihydroxyacetone phosphate

Proteins
Glycerol-3-phosphate acyltransferase 1, mitochondrial (Gpam, Q61586); Phosphatidylglycerophosphatase and protein-tyrosine phosphatase 1 (Ptpmt1, Q66GT5); CDP-diacylglycerol--glycerol-3-phosphate 3-phosphatidyltransferase, mitochondrial (Pgs1, Q8BHF7); Phosphatidate cytidylyltransferase 2 (Cds2, Q99L43); 1-acyl-sn-glycerol-3-phosphate acyltransferase epsilon (Agpat5, Q9D1E8); Cardiolipin synthase (CMP-forming) (Crls1, Q80ZM8); Glycerol-3-phosphate dehydrogenase [NAD(+)], cytoplasmic (Gpd1, P13707)

Metabolites
CDP-DG(18:0/22:5(7Z,10Z,13Z,16Z,19Z)); CDP-DG(22:6(4Z,7Z,10Z,13Z,16Z,19Z)/18:0); CL(18:0/22:5(7Z,10Z,13Z,16Z,19Z)/22:6(4Z,7Z,10Z,13Z,16Z,19Z)/18:0); Clupanodonoyl-CoA; Coenzyme A; Cytidine monophosphate; Cytidine triphosphate; Dihydroxyacetone phosphate; Glycerol 3-phosphate; Hydrogen Ion; LPA(18:0/0:0); NAD; NADH; PA(18:0/22:5(7Z,10Z,13Z,16Z,19Z)); PG(18:0/22:5(7Z,10Z,13Z,16Z,19Z)); PGP(18:0/22:5(7Z,10Z,13Z,16Z,19Z)); Phosphate; Pyrophosphate; Stearoyl-CoA; Water

Summary
Cardiolipin (CL) is an important component of the inner mitochondrial membrane where it constitutes about 20% of the total lipid composition. It is essential for the optimal function of numerous enzymes that are involved in mitochondrial energy metabolism (Wikipedia). Cardiolipin biosynthesis occurs mainly in the mitochondria, but there also exists an alternative synthesis route for CDP-diacylglycerol that takes place in the endoplasmic reticulum. This second route may supplement this pathway. All membrane-localized enzymes are coloured dark green in the image. First, dihydroxyacetone phosphate (or glycerone phosphate) from glycolysis is used by the cytosolic enzyme glycerol-3-phosphate dehydrogenase [NAD(+)] to synthesize sn-glycerol 3-phosphate. Second, the mitochondrial outer membrane enzyme glycerol-3-phosphate acyltransferase esterifies an acyl-group to the sn-1 position of sn-glycerol 3-phosphate to form 1-acyl-sn-glycerol 3-phosphate (lysophosphatidic acid or LPA). Third, the enzyme 1-acyl-sn-glycerol-3-phosphate acyltransferase converts LPA into phosphatidic acid (PA or 1,2-diacyl-sn-glycerol 3-phosphate) by esterifying an acyl-group to the sn-2 position of the glycerol backbone. PA is then transferred to the inner mitochondrial membrane to continue cardiolipin synthesis. Fourth, magnesium-dependent phosphatidate cytidylyltransferase catalyzes the conversion of PA into CDP-diacylglycerol. Fifth, CDP-diacylglycerol--glycerol-3-phosphate 3-phosphatidyltransferase synthesizes phosphatidylglycerophosphate (PGP). Sixth, phosphatidylglycerophosphatase and protein-tyrosine phosphatase dephosphorylates PGP to form phosphatidylglycerol (PG). Last, cardiolipin synthase catalyzes the synthesis of cardiolipin by transferring a phosphatidyl group from a second CDP-diacylglycerol to PG. It requires a divalent metal cation cofactor.